AGORA2 Acinetobacter baumannii WC A 92: genome-scale metabolic model of Acinetobacter baumannii WC A 92 (version 2.01)
AGORA2 reconstructs the metabolism of human-associated microbes: drafts from KBase/ModelSEED refined with the DEMETER pipeline (Heinken et al. 2023, PMID 36658342).

The model has 1547 reactions, 1351 metabolites and 789 genes. Metabolites by compartment: cytosol 1067, extracellular space 142, periplasm 142.

Subsystems (reactions, genes):
- Transport, periplasmatic: 302, 0
- Glycerophospholipid metabolism: 181, 22
- Exchange/demand reaction: 157, 107
- Fatty acid synthesis: 131, 30
- Nucleotide interconversion: 56, 32
- Valine, leucine, and isoleucine metabolism: 34, 43
- Cell wall biosynthesis: 34, 18
- Lipopolysaccharide biosynthesis: 30, 11
- Glycolysis/gluconeogenesis: 26, 34
- Arginine and proline metabolism: 25, 29
- Folate metabolism: 24, 21
- Glycine, serine, alanine, and threonine metabolism: 21, 26
- Ubiquinone and other terpenoid-quinone biosynthesis: 20, 8
- Methionine and cysteine metabolism: 20, 22
- Citric acid cycle: 19, 22
- NAD metabolism: 19, 19
- Reactions with no subsystem: 19, 8
- Pyruvate metabolism: 18, 24
- Peptide metabolism: 18, 6
- Phenylalanine metabolism: 18, 24
- Histidine metabolism: 16, 18
- Pentose phosphate pathway: 16, 14
- Biotin metabolism: 15, 6
- Terpenoid backbone biosynthesis: 14, 8
- Glyoxylate and dicarboxylate metabolism: 14, 14
- Purine catabolism: 13, 13
- Vitamin B12 metabolism: 13, 7
- Thiamine metabolism: 13, 14
- Vitamin B2 metabolism: 13, 14
- Butanoate metabolism: 12, 23
- Purine synthesis: 12, 11
- Benzoate degradation: 11, 16
- CoA synthesis: 11, 8
- Lysine metabolism: 10, 16
- Vitamin B6 metabolism: 10, 9
- Glutamate metabolism: 10, 13
- Alanine and aspartate metabolism: 10, 18
- Tyrosine metabolism: 9, 14
- Tryptophan metabolism: 9, 17
- Aminosugar metabolism: 9, 10
- Pyrimidine synthesis: 9, 17
- Heme synthesis: 9, 8
- Propanoate metabolism: 8, 10
- Fatty acid oxidation: 8, 9
- Sulfur metabolism: 8, 13
- Pyrimidine catabolism: 8, 4
- Glutathione metabolism: 7, 11
- Urea cycle: 7, 9
- Drug metabolism: 7, 3
- Beta-alanine metabolism: 5, 8
- Nitrogen metabolism: 5, 3
- Unassigned: 5, 4
- Pentose and glucuronate interconversions: 4, 7
- Naphthalene degradation: 4, 2
- Others: 4, 8
- Tetrahydrobiopterin metabolism: 3, 3
- Cholesterol metabolism: 3, 2
- Fructose and mannose metabolism: 3, 4
- Nucleotide salvage pathway: 3, 2
- Inositol phosphate metabolism: 3, 1
- ROS detoxification: 3, 10
- Polycyclic aromatic hydrocarbon degradation: 2, 1
- Nucleotide sugar metabolism: 2, 0
- Galactose metabolism: 2, 3
- tRNA Charging: 2, 2
- Starch and sucrose metabolism: 2, 2
- Carbon fixation pathways in prokaryotes: 1, 6
- Aminobenzoate degradation: 1, 2
- Phosphonate and phosphinate metabolism: 1, 1
- Ascorbate and aldarate metabolism: 1, 1
- Miscellaneous: 1, 2
- Biosynthesis of siderophore group nonribosomal peptides: 1, 1
- Transport, extracellular: 1, 1
- Aminophosphonate metabolism: 1, 1
- Oxidative phosphorylation: 1, 1